One subsystem of 31753 (SBRG/Pseudomonas_putida_GEMs), a genome-scale metabolic model of an organism or community that the file does not name: 6 reactions and 9 genes.
The model file names no subsystems; reactions are grouped by the subsystem or pathway that their identifiers have in BiGG, VMH, KEGG or MetaCyc, so a group may be only a fragment of its pathway.

- L-Glutamine + H2O => L-Glutamate + Ammonium in the compartment p. glutaminase (EC 3.5.1.2), encoded by ansB.
- ATP + L-Glutamate + Ammonium => ADP + L-Glutamine + H+ + Phosphate in the cytosol. glutamine synthetase (EC 6.3.1.2), encoded by PP_5046. MetaNetX MNXR100251.
- ATP + L-Glutamine + L-Glutamyl-tRNA(Gln) + H2O => ADP + L-Glutaminyl-tRNA(Gln) + L-Glutamate + H+ + Phosphate in the cytosol. glutamyl tRNA Gln amidotransferase (EC 6.3.5.7), encoded by PP_0930 and PP_0931 and PP_0932.
- L-Glutamate + H2O + NADP+ <=> 2-Oxoglutarate + H+ + NADPH + Ammonium in the cytosol. glutamate dehydrogenase NADP (EC 1.4.1.4), encoded by PP_0675.
- 2-Oxoglutarate + L-Glutamine + H+ + NADPH => 2 L-Glutamate + NADP+ in the cytosol. glutamate synthase NADPH (EC 1.4.1.13), encoded by PP_5075 and PP_5076.
- L-Glutamine + H2O => L-Glutamate + Ammonium in the cytosol. Glutaminase (EC 1.4.1.13, 1.4.7.1, 3.5.1.2), encoded by 12633_03452. Rhea http://identifiers.org/rhea/15889, http://identifiers.org/rhea/15890.

Subsystem: Glutamate metabolism